Path2Models BMID000000141876: Carbon fixation in photosynthetic organisms
Organism: Mycoplasma agalactiae (strain PG2)
12 reactions and 17 genes.
The model assigns no subsystems; reactions are grouped by the KEGG pathway of their KEGG reaction, so a group may be only a fragment of its pathway. Arrows are two-way because the pipeline did not curate directions.

1. D-fructose-1,6-bisphosphate D-glyceraldehyde-3-phosphate-lyase (glycerone-phosphate-forming), EC 4.1.2.13
   D-fructofuranose 1,6-bisphosphate(4-) <=> D-glyceraldehyde 3-phosphate + glycerone phosphate  (intracellular)
   Genes: fba or MetaCyc_GC0J_84_MONOMER

2. D-glyceraldehyde-3-phosphate:NAD+ oxidoreductase (phosphorylating), EC 1.2.1.12, 1.2.1.13, 1.2.1.59
   H(+) + NADH(2-) + 3-phosphonato-D-glyceroyl phosphate(4-) <=> D-glyceraldehyde 3-phosphate + NAD(+) + phosphate  (intracellular)
   Genes: gap

3. D-glyceraldehyde-3-phosphate aldose-ketose-isomerase, EC 5.3.1.1
   glycerone phosphate <=> D-glyceraldehyde 3-phosphate  (intracellular)
   Genes: tpiA or MetaCyc_GC0J_563_MONOMER

4. Sedoheptulose-7-phosphate:D-glyceraldehyde-3-phosphate glycolaldehyde transferase, EC 2.2.1.1
   sedoheptulose 7-phosphate(2-) + D-glyceraldehyde 3-phosphate <=> D-xylulose 5-phosphate(2-) + D-ribose 5-phosphate  (intracellular)
   Genes: MAG_RS00970 or MetaCyc_GC0J_194_MONOMER

5. D-ribose-5-phosphate aldose-ketose-isomerase, EC 5.3.1.20, 5.3.1.6
   D-ribulose 5-phosphate(2-) <=> D-ribose 5-phosphate  (intracellular)
   Genes: MAG_RS00580 or MetaCyc_GC0J_118_MONOMER

6. D-Ribulose-5-phosphate 3-epimerase, EC 5.1.3.1
   D-xylulose 5-phosphate(2-) <=> D-ribulose 5-phosphate(2-)  (intracellular)
   Genes: MAG_RS01075 or MetaCyc_GC0J_215_MONOMER

7. D-Fructose 6-phosphate:D-glyceraldehyde-3-phosphate glycolaldehyde transferase, EC 2.2.1.1
   D-xylulose 5-phosphate(2-) + D-erythrose 4-phosphate(2-) <=> D-glyceraldehyde 3-phosphate + beta-D-fructofuranose 6-phosphate(2-)  (intracellular)
   Genes: MAG_RS00970 or MetaCyc_GC0J_194_MONOMER

8. D-Xylulose 5-phosphate D-glyceraldehyde-3-phosphate-lyase (adding phosphate; acetyl-phosphate-forming), EC 4.1.2.22, 4.1.2.9
   H2O + acetyl phosphate(2-) + D-glyceraldehyde 3-phosphate <=> D-xylulose 5-phosphate(2-) + phosphate  (intracellular)
   Genes: MAG_RS00635 or MetaCyc_GC0J_129_MONOMER

9. D-glyceraldehyde-3-phosphate:NADP+ oxidoreductase (phosphorylating), EC 1.2.1.13, 1.2.1.59
   H(+) + 3-phosphonato-D-glyceroyl phosphate(4-) + NADPH <=> NADP(+) + D-glyceraldehyde 3-phosphate + phosphate  (intracellular)
   Genes: gap or MetaCyc_GC0J_58_MONOMER

10. (S)-malate:NAD+ oxidoreductase, EC 1.1.1.299, 1.1.1.37, 1.1.1.38
   H(+) + NADH(2-) + oxaloacetate <=> NAD(+) + (S)-malate  (intracellular)
   Genes: MetaCyc_GC0J_538_MONOMER

11. Sedoheptulose 1,7-bisphosphate D-glyceraldehyde-3-phosphate-lyase, EC 4.1.2.-, 4.1.2.13
   D-erythrose 4-phosphate(2-) + glycerone phosphate <=> sedoheptulose 1,7-bisphosphate(4-)  (intracellular)
   Genes: fba

12. ATP:3-phospho-D-glycerate 1-phosphotransferase, EC 2.7.2.3
   3-phosphonato-D-glyceroyl phosphate(4-) + ADP <=> 3-phospho-D-glycerate + ATP  (intracellular)
   Genes: MAG_RS02990 or MetaCyc_GC0J_650_MONOMER

Genes: fba, MetaCyc_GC0J_84_MONOMER, gap, tpiA, MetaCyc_GC0J_563_MONOMER, MAG_RS02990, MetaCyc_GC0J_650_MONOMER, MAG_RS00970, MetaCyc_GC0J_194_MONOMER, MAG_RS00580, MetaCyc_GC0J_118_MONOMER, MAG_RS01075, MetaCyc_GC0J_215_MONOMER, MAG_RS00635, MetaCyc_GC0J_129_MONOMER, MetaCyc_GC0J_58_MONOMER, MetaCyc_GC0J_538_MONOMER